S16_minglc_871_04-11-2021 (andreas-wagner-uzh/community-assembly-2022): Ascorbate and aldarate metabolism
Organism: an organism or community that the file does not name
12 reactions.
The model file names no subsystems; reactions are grouped by the subsystem or pathway that their identifiers have in BiGG, VMH, KEGG or MetaCyc, so a group may be only a fragment of its pathway.

1. D-glucarate hydro-lyase
   glcr <=> H2O + 2-Dehydro-3-deoxy-D-glucarate  (cytosol)

2. L-Arabinose:NAD+ 1-oxidoreductase
   NAD + arab-L <=> NADH + H+ + L-Arabinono-1,4-lactone  (cytosol)

3. L-Arabinono-1,4-lactone lactonohydrolase
   H2O + L-Arabinono-1,4-lactone <=> L-Arabinonate  (cytosol)

4. L-Arabinonate hydro-lyase
   L-Arabinonate <=> H2O + 2-Dehydro-3-deoxy-L-pentonate  (cytosol)

5. 2-Dehydro-3-deoxy-L-pentanoate glycolaldehyde
   2-Dehydro-3-deoxy-L-pentonate <=> Pyruvate + gcald  (cytosol)

6. 2-Dehydro-3-deoxy-L-arabinonate hydro-lyase
   2-Dehydro-3-deoxy-L-pentonate <=> H2O + 2,5-Dioxopentanoate  (cytosol)

7. L-Galactono-1,4-lactone:oxygen 3-oxidoreductase
   O2 + L-Galactono-1,4-lactone => H2O2 + L-Ascorbate  (cytosol)

8. Glutathione:dehydroascorbate oxidoreductase
   L-Ascorbate + gthox => 2 GSH + Dehydroascorbate  (cytosol)

9. L-Dehydroascorbate lactonohydrolase
   H2O + Dehydroascorbate => 23doguln  (cytosol)

10. rxn02280
   2 Monodehydroascorbate <=> L-Ascorbate + Dehydroascorbate  (cytosol)

11. L-gulono-1,4-lactone:oxygen 3-oxidoreductase
   O2 + L-Gulonolactone => H2O2 + L-xylo-Hexulonolactone  (cytosol)

12. rxn00449
   L-xylo-Hexulonolactone => L-Ascorbate  (cytosol)